One subsystem of AGORA2 Escherichia coli KTE132, a genome-scale metabolic model of Escherichia coli KTE132, version 2.01: 19 reactions and 13 genes.

1. 8-amino-7-oxononanoate synthase, EC 2.3.1.47
   L-alanine + H+ + Pimeloyl-CoA <=> 8-Amino-7-oxononanoate + CO2 + CoA  (cytosol)
   MetaNetX MNXR733

2. adenosylmethionine-8-amino-7-oxononanoate transaminase, EC 2.6.1.62
   8-Amino-7-oxononanoate + S-Adenosyl-L-methionine <=> S-Adenosyl-4-methylthio-2-oxobutanoate + 7,8-Diaminononanoate  (cytosol)
   Genes: 1182716.3.1366.peg
   MetaNetX MNXR700

3. dethiobiotin synthase, EC 6.3.3.3
   ATP + CO2 + 7,8-Diaminononanoate => ADP + Dethiobiotin + 3 H+ + phosphate  (cytosol)
   Genes: 1182716.3.1370.peg or 1182716.3.2331.peg
   MetaNetX MNXR1455

4. Biotin synthase, EC 2.8.1.6
   S-Adenosyl-L-methionine + Dethiobiotin + Sulfur => Biotin + 5-Deoxyadenosine + H+ + L-methionine  (cytosol)
   Genes: 1182716.3.1367.peg
   MetaNetX MNXR81823

5. Biotin-amide amidohydrolase
   Biotin amide + H2O <=> Biotin + Ammonium  (cytosol)
   Genes: WP_001298964.1 or A1YI_RS00100

6. Biotin sulfoxide reductase, EC 1.-.-.-
   d-biotin d-sulfoxide + H+ + NADH => Biotin + H2O + NAD+  (cytosol)
   Genes: A1YI_RS02195 or WP_000013950.1
   MetaNetX MNXR26767

7. Biotin sulfoxide reductase, EC 1.-.-.-
   d-biotin d-sulfoxide + H+ + NADPH => Biotin + H2O + NADP+  (cytosol)
   Genes: WP_000013950.1 or A1YI_RS02195
   MetaNetX MNXR26768

8. biotin-carboxyl-carrier-protein:carbon-dioxide ligase (ADP-forming)
   Holocarboxylase (biotin covalent bound to Lys residue of apoC) + ATP + Bicarbonate => ADP + Carboxybiotin-carboxyl-carrier protein + H+ + phosphate  (cytosol)
   Genes: (A1YI_RS03680 and A1YI_RS23965 and A1YI_RS03685 and unknown gene) or WP_000815571.1

9. Biotinidase (Biotin), EC 3.5.1.12
   Biocytin + H2O => Biotin + L-lysine  (cytosol)
   Genes: A1YI_RS00100 or WP_001298964.1
   MetaNetX MNXR96331

10. Malonyl-CoA methyltransferase BioC, EC 2.1.1.197
   S-Adenosyl-L-methionine + Malonyl-CoA => S-Adenosyl-L-homocysteine + Malonyl-CoA methyl ester  (cytosol)

11. Malonyl-CoA condensation catalyzed by FabH
   H+ + Malonyl-[acyl-carrier protein] + Malonyl-CoA methyl ester => 3-ketoglutaryl-ACP methyl ester + CO2 + CoA  (cytosol)

12. 3-ketoacyl-ACP-reductase (FabG)
   3-ketoglutaryl-ACP methyl ester + H+ + NADPH => 3-hydroxyglutaryl-ACP methyl ester + NADP+  (cytosol)

13. 3-hydroxyacyl-ACP-dehydratase (FabZ)
   3-hydroxyglutaryl-ACP methyl ester => Enoylglutaryl-ACP methyl ester + H2O  (cytosol)

14. Enoyl-ACP-reductase (FabI)
   Enoylglutaryl-ACP methyl ester + H+ + NADPH => Glutaryl-ACP methyl ester + NADP+  (cytosol)

15. Glutaryl-ACP condensation catalyzed by FabB or FabF
   Glutaryl-ACP methyl ester + H+ + Malonyl-[acyl-carrier protein] => 3-ketopimeloyl-ACP methyl ester + acyl carrier protein + CO2  (cytosol)

16. 3-ketoacyl-ACP-reductase (FabG)
   3-ketopimeloyl-ACP methyl ester + H+ + NADPH => 3-hydroxypimeloyl-ACP methyl ester + NADP+  (cytosol)

17. 3-hydroxyacyl-ACP-dehydratase (FabZ)
   3-hydroxypimeloyl-ACP methyl ester => Enoylpimeloyl-ACP methyl ester + H2O  (cytosol)

18. Enoyl-ACP-reductase (FabI)
   Enoylpimeloyl-ACP methyl ester + H+ + NADPH => NADP+ + Pimeloyl-ACP methyl ester  (cytosol)

19. Cleavage of ester from pimeloyl-ACP methyl ester (BioH), EC 3.1.1.85
   H2O + Pimeloyl-ACP methyl ester => H+ + methanol + Pimeloyl-ACP  (cytosol)
   Genes: 1182716.3.4486_4.peg

Genes: 1182716.3.1366.peg, WP_001298964.1, A1YI_RS00100, A1YI_RS02195, WP_000013950.1, A1YI_RS03680, A1YI_RS23965, A1YI_RS03685, WP_000815571.1, 1182716.3.1367.peg, 1182716.3.1370.peg, 1182716.3.2331.peg, 1182716.3.4486_4.peg

Subsystem: Biotin metabolism